Polyprenyl Diphosphate Biosynthesis in an organism or community that the file does not name
Subsystem of 2016_02_09_model (marichards/methanococcus), a genome-scale metabolic model of an organism or community that the file does not name. It holds 4 reactions and 1 gene.

1. GGTT, EC 2.5.1.81
   Isopentenyldiphosphate + Geranylgeranyl diphosphate → PPi + pendp  (cytosol)
   Genes: mmp0045
   KEGG R07475

2. PPTT, EC 2.5.1.33
   Isopentenyldiphosphate + pendp → PPi + all-trans-Hexaprenyl diphosphate  (cytosol)
   Genes: mmp0045
   KEGG R05613

3. trans-hexaprenyltranstransferase, EC 2.5.1.30
   Isopentenyldiphosphate + all-trans-Hexaprenyl diphosphate ⇌ PPi + all-trans-Heptaprenyl diphosphate  (cytosol)
   Genes: mmp0045
   KEGG R05612

4. rxn12008, EC 2.5.1.-
   Isopentenyldiphosphate + all-trans-Heptaprenyl diphosphate → PPi + Farnesylfarnesylgeraniol  (cytosol)
   Genes: mmp0045
   KEGG R05611